Nucleotide salvage pathway in Streptococcus mutans SF12
Subsystem of AGORA2 Streptococcus mutans SF12, a genome-scale metabolic model of Streptococcus mutans SF12, version 2.01. It holds 4 reactions and 8 genes.

1. Adenine Phosphoribosyltransferase, EC 2.4.2.7, 2.4.2.8
   Adenine + 5-Phospho-alpha-D-ribose 1-diphosphate -> AMP + Diphosphate  (cytosol)
   Genes: I6L88_RS02370 or SMU105_RS07730

2. Guanine Phosphoribosyltransferase, EC 2.4.2.22, 2.4.2.7, 2.4.2.8
   Guanine + 5-Phospho-alpha-D-ribose 1-diphosphate -> GMP + Diphosphate  (cytosol)
   Genes: hpt or SMU105_RS03570

3. Hypoxanthine Phosphoribosyltransferase (Hypoxanthine), EC 2.4.2.8
   Hypoxanthine + 5-Phospho-alpha-D-ribose 1-diphosphate -> IMP + Diphosphate  (cytosol)
   Genes: hpt or SMU105_RS03570

4. uracil phosphoribosyltransferase, EC 2.4.2.9
   5-Phospho-alpha-D-ribose 1-diphosphate + uracil -> Diphosphate + UMP  (cytosol)
   Genes: SMU105_RS09130 and (WP_002264871.1 or WP_002266834.1 or SMU105_RS03995 or SMU105_RS09130)